NAD Metabolism in an organism or community that the file does not name
Subsystem of SRR9220450.asm1 (Gibbons-Lab/2021_microbiome_course_data), a genome-scale metabolic model of an organism or community that the file does not name. It holds 5 reactions and 6 genes.
The model file names no subsystems; reactions are grouped by the subsystem or pathway that their identifiers have in BiGG, VMH, KEGG or MetaCyc, so a group may be only a fragment of its pathway.

- Deamino-NAD+ + H2O => AMP + 2 H+ + Nicotinate D-ribonucleotide in the cytosol. Deamino-NAD+ nucleotidohydrolase (EC 3.6.1.22, 3.6.1.9), encoded by k141_84_11. KEGG R03004; MetaNetX MNXR97624.
- H2O + Nicotinate D-ribonucleotide => Nicotinate D-ribonucleoside + Phosphate in the cytosol. 5'-nucleotidase (EC 3.1.3.-, 3.1.3.5), encoded by k141_118_426 or k141_18_67 or k141_71_75. Rhea 30935, 30936; KEGG R03346; MetaNetX MNXR102027.
- ATP + Deamino-NAD+ + L-Glutamine + H2O => AMP + L-Glutamate + H+ + NAD+ + Diphosphate in the cytosol. Nicotinate-mononucleotide adenylyltransferase (EC 6.3.5.1), encoded by k141_60_230. Rhea 24384, 24385; KEGG R00257; MetaNetX MNXR97678.
- H2O + NMN => Phosphate + N Ribosylnicotinamide in the cytosol. Nicotinamide ribonucleotide phosphohydrolase (EC 3.1.3.-, 3.1.3.5), encoded by k141_118_426 or k141_18_67 or k141_71_75. Rhea 30815, 30816; KEGG R02323; MetaNetX MNXR101970.
- Phosphate + N Ribosylnicotinamide <=> H+ + Nicotinamide + Alpha-D-Ribose 1-phosphate in the cytosol. Purine nucleoside phosphorylase (EC 2.4.2.1), encoded by k141_98_218. KEGG R02294; MetaNetX MNXR103048.

Genes: k141_84_11, k141_60_230, k141_118_426, k141_18_67, k141_71_75, k141_98_218